Exchange/demand reaction in Enterobacter mori 800721 17
Subsystem of AGORA2 Enterobacter mori 800721 17, a genome-scale metabolic model of Enterobacter mori 800721 17, version 2.01. It holds 179 reactions and 103 genes.

1. Demand for ATP, Cytosolic
   ATP + H2O -> ADP + H+ + phosphate  (cytosol)

2. DNA replication
   -> DNA replication  (cytosol)
   Genes: CA284_RS17040 and unknown gene and CA284_RS01940 and CA284_RS20065 and CA284_RS05305 and unknown genes and CA284_RS05295 and CA284_RS09690 and CA284_RS15215 and (CA284_RS03365 or CA284_RS04540) and unknown genes and CA284_RS05310 and CA284_RS01320 and CA284_RS02540 and CA284_RS07865 and unknown genes and CA284_RS13240 and CA284_RS15300 and CA284_RS15510 and CA284_RS11860

3. Protein biosynthesis
   -> Protein biosynthesis  (cytosol)
   Genes: CA284_RS20635 and CA284_RS14865 and CA284_RS04855 and unknown gene and CA284_RS00305 and CA284_RS20675 and CA284_RS20670 and CA284_RS05660 and CA284_RS05320 and CA284_RS20645 and CA284_RS20745 and CA284_RS20650 and CA284_RS11700 and CA284_RS20580 and CA284_RS11590 and CA284_RS18980 and CA284_RS11685 and CA284_RS20455 and CA284_RS11605 and CA284_RS12590 and CA284_RS20610 and CA284_RS20710 and CA284_RS20695 and CA284_RS20690 and (CA284_RS02970 or CA284_RS07430) and CA284_RS20625 and CA284_RS11690 and CA284_RS04860 and CA284_RS20640 and CA284_RS20700 and CA284_RS14270 and CA284_RS16990 and CA284_RS20585 and CA284_RS07620 and CA284_RS20660 and CA284_RS03865 and CA284_RS23770 and CA284_RS20620 and CA284_RS00355 and CA284_RS23110 and CA284_RS00715 and CA284_RS23755 and CA284_RS23760 and CA284_RS12605 and (CA284_RS20685 or CA284_RS02465) and CA284_RS11600 and CA284_RS20605 and CA284_RS00300 and CA284_RS00075 and (CA284_RS13235 or CA284_RS02460) and CA284_RS16525 and CA284_RS00080 and unknown genes and CA284_RS20630 and CA284_RS20470 and CA284_RS11595 and CA284_RS20655 and CA284_RS15505 and CA284_RS20595 and CA284_RS09700 and CA284_RS00220 and CA284_RS02375 and CA284_RS11840 and CA284_RS11935 and CA284_RS15570 and CA284_RS20600 and CA284_RS11580 and CA284_RS07625 and CA284_RS20615 and CA284_RS15565 and CA284_RS20575 and unknown gene and CA284_RS20665 and CA284_RS01365 and CA284_RS20590 and CA284_RS03910

4. RNA transcription
   -> RNA transcription  (cytosol)
   Genes: CA284_RS01535 and unknown gene and CA284_RS20460 and CA284_RS06130 and CA284_RS16505 and CA284_RS15520 and unknown gene and CA284_RS23750 and unknown gene and CA284_RS20705 and CA284_RS15410 and CA284_RS05325 and CA284_RS23745

Boundary reactions, cytosol, leaves the system: 4-Hydroxy-benzyl alcohol; 5-deoxyribose; 5-Methylthio-D-ribose; Hydroquinone.

Boundary reactions, cytosol, both ways: 4,5-dihydroxy-2,3-pentanedione; Produced biomass.

Boundary reactions, extracellular space, both ways: (S)-propane-1,2-diol; meso-2,6-Diaminoheptanedioate; 2-Dehydro-3-deoxy-D-gluconate; (3,4-dihydroxyphenyl)acetate; 3-Hydroxyphenylacetate; L-cysteate(1-); Acetate; Acetaldehyde; N-acetyl-D-glucosamine; (R)-Acetoin; Adenosine; Adenosylcobalamin; 2-Oxoglutarate; D-alanine; L-alanine; L-alanyl-L-aspartate; L-alanyl-L-glutamine; L-alanyl-L-glutamate; L-alanylglycine; L-alanyl-L-histidine; L-alanyl-L-leucine; L-alanyl-L-threonine; Allantoin; L-arabinose; Arbutin; L-arginine; arsenite; arsenate; L-aspartate; R R 2 3 Butanediol; butanesulfonate; benzoate; Benzamide; calcium(2+); Cob(I)alamin; Cob(II)alamin; Cadmium; cellobiose; L-cysteinylglycine; Choline; Citrate; Chloride; Carbon dioxide; Co2+; cytosine; Cu2+; Cytidine; 2-deoxyadenosine; Deoxycytidine; Deoxyguanosine; Diacetyl; Deoxyinosine; 2-deoxy-D-ribose; Deoxyuridine; ethanesulfonate; Ethanol; Fe2+; Fe3+; Ferrichrome; Formate; D-Fructose; L-Fucose 1-phosphate; Fumarate; D-Glucose 6-phosphate; D-Galactose; D-Galactarate; D-Galactonate; galactitol; D-Galacturonate; D-Glucosamine; glycolaldehyde; D-glucose; D-gluconate; D-glucarate(2-); D-glucuronate; L-glutamine; L-glutamate; Glycine; Glycyl-L-asparagine; Glycyl-L-aspartate; glycine betaine; Glycerol; Glycerol 3-phosphate; Gly-Cys; Glycyl-L-glutamine; Glycyl-L-glutamate; Glycylleucine; Glycyl-L-methionine; Glycylphenylalanine; Glycylproline; Glycyl-L-tyrosine; Guanosine; proton; Water; Hexadecanoate (n-C16:0); hexanesulfonate; Hg2+; L-histidine; Hypoxanthine; L-isoleucine; Inosine; Isethionic acid; potassium; D-lactate; L-lactate; Lactose; L-leucine; L-lysine; L-malate; Maltose; Maltohexaose; maltotriose; D-Mannose; D-Mannose 6-phosphate; mannotriose (beta-1,4); D-Methionine; L-methionine; L-methionyl-L-alanine; L-methionine-R-sulfoxide; L-Methionine Sulfoxide; magnesium; Mn2+; D-Mannitol; 3-(n-Morpholino)Propanesulfonic Acid; methanesulfonate; Sodium; Ammonium; nickel; NMN; O2; octadecanoate (n-C18:0); Ornithine; oxalate(2-); Lead; L-phenylalanine; Protoheme; hydrogenphosphate; (R)-Pantothenate; Diphosphate; Phenylpropanoate; L-proline; Putrescine; D-ribose; L-Rhamnose; Salicin; D-glucitol; D-serine; L-serine; Siroheme; sulfate.

Boundary reactions, extracellular space, both ways: Spermidine; Succinate; Sucrose; sulfoacetate; Taurine; Thiamin; L-threonine; Thymidine; Trehalose; L-tryptophan; thiosulfate(2-); tetradecanoate (n-C14:0); L-tyrosine; uracil; Uridine; L-valine; Xanthine; aldehydo-D-xylose; Zinc.

Genes: CA284_RS17040, CA284_RS01940, CA284_RS20065, CA284_RS05305, CA284_RS05295, CA284_RS09690, CA284_RS15215, CA284_RS03365, CA284_RS04540, CA284_RS05310, CA284_RS01320, CA284_RS02540, CA284_RS07865, CA284_RS13240, CA284_RS15300, CA284_RS15510, CA284_RS11860, CA284_RS20635, CA284_RS14865, CA284_RS04855, CA284_RS00305, CA284_RS20675, CA284_RS20670, CA284_RS05660, CA284_RS05320, CA284_RS20645, CA284_RS20745, CA284_RS20650, CA284_RS11700, CA284_RS20580, CA284_RS11590, CA284_RS18980, CA284_RS11685, CA284_RS20455, CA284_RS11605, CA284_RS12590, CA284_RS20610, CA284_RS20710, CA284_RS20695, CA284_RS20690, CA284_RS02970, CA284_RS07430, CA284_RS20625, CA284_RS11690, CA284_RS04860, CA284_RS20640, CA284_RS20700, CA284_RS14270, CA284_RS16990, CA284_RS20585, CA284_RS07620, CA284_RS20660, CA284_RS03865, CA284_RS23770, CA284_RS20620, CA284_RS00355, CA284_RS23110, CA284_RS00715, CA284_RS23755, CA284_RS23760, CA284_RS12605, CA284_RS20685, CA284_RS02465, CA284_RS11600, CA284_RS20605, CA284_RS00300, CA284_RS00075, CA284_RS13235, CA284_RS02460, CA284_RS16525, CA284_RS00080, CA284_RS20630, CA284_RS20470, CA284_RS11595, CA284_RS20655, CA284_RS15505, CA284_RS20595, CA284_RS09700, CA284_RS00220, CA284_RS02375, CA284_RS11840, CA284_RS11935, CA284_RS15570, CA284_RS20600, CA284_RS11580, CA284_RS07625, CA284_RS20615, CA284_RS15565, CA284_RS20575, CA284_RS20665, CA284_RS01365, CA284_RS20590, CA284_RS03910, CA284_RS01535, CA284_RS20460, CA284_RS06130, CA284_RS16505, CA284_RS15520, CA284_RS23750, CA284_RS20705, CA284_RS15410, CA284_RS05325, CA284_RS23745